A KEGG organism pathway
Organism: Mycolicibacterium anyangense (Prokaryotes > Bacteria > Actinomycetota > Mycolicibacterium)
Genes are placed on KEGG's reference pathway by orthology. The organism may not use every step.

Reaction sequence 1:
1. ADP => dADP. dADP + Thioredoxin disulfide + H2O <=> Thioredoxin + ADP (R02017, EC 1.17.4.1). Catalysed by ribonucleoside-diphosphate reductase alpha chain: MANY_03010; ribonucleoside-diphosphate reductase beta chain: nrdF2 (MANY_03090), MANY_20820.
2. dADP <=> dATP. ATP + dADP <=> ADP + dATP (R01137, EC 2.7.4.6). Catalysed by nucleoside-diphosphate kinase: ndk (MANY_20450).
3. New starting compound: GDP => dGDP. dGDP + Thioredoxin disulfide + H2O <=> GDP + Thioredoxin (R02019, EC 1.17.4.1). Catalysed by ribonucleoside-diphosphate reductase alpha chain: MANY_03010; ribonucleoside-diphosphate reductase beta chain: nrdF2, MANY_20820.
4. dGDP <=> dGTP. ATP + dGDP <=> ADP + dGTP (R01857, EC 2.7.4.6). Catalysed by nucleoside-diphosphate kinase: ndk.
5. New starting compound: CDP => dCDP. dCDP + Thioredoxin disulfide + H2O <=> Thioredoxin + CDP (R02024, EC 1.17.4.1). Catalysed by ribonucleoside-diphosphate reductase alpha chain: MANY_03010; ribonucleoside-diphosphate reductase beta chain: nrdF2, MANY_20820.
6. dCDP <=> dCTP. ATP + dCDP <=> ADP + dCTP (R02326, EC 2.7.4.6). Catalysed by nucleoside-diphosphate kinase: ndk.
7. New starting compound: UDP <=> dUDP. dUDP + Thioredoxin disulfide + H2O <=> Thioredoxin + UDP (R02018, EC 1.17.4.1). Catalysed by ribonucleoside-diphosphate reductase alpha chain: MANY_03010; ribonucleoside-diphosphate reductase beta chain: nrdF2, MANY_20820.
8. dUDP <=> dUTP. ATP + dUDP <=> ADP + dUTP (R02331, EC 2.7.4.6). Catalysed by nucleoside-diphosphate kinase: ndk.

Reaction sequence 2:
1. UDP <=> dUDP. Reaction R02018 (MANY_03010, nrdF2, MANY_20820), as in step 7 of reaction sequence 1.
2. dUDP <=> dUTP. Reaction R02331 (ndk), as in step 8 of reaction sequence 1.
3. dUTP => dUMP. dUTP + H2O <=> dUMP + Diphosphate (R02100, EC 3.6.1.23). Catalysed by dUTP diphosphatase: MANY_07290.
4. dUMP => dTMP. dUMP + 5,10-Methylenetetrahydrofolate <=> Dihydrofolate + dTMP (R02101, EC 2.1.1.45). Catalysed by thymidylate synthase: thyA (MANY_06530). Alternatively: 5,10-Methylenetetrahydrofolate + dUMP + NADPH + H+ <=> Tetrahydrofolate + dTMP + NADP+ (R06613, EC 2.1.1.148). Catalysed by thymidylate synthase (FAD): thyX (MANY_06650).
5. dTMP => dTDP. ATP + dTMP <=> ADP + dTDP (R02094, EC 2.7.4.9). Catalysed by dTMP kinase: tmk (MANY_52850).
6. dTDP <=> dTTP. ATP + dTDP <=> ADP + dTTP (R02093, EC 2.7.4.6). Catalysed by nucleoside-diphosphate kinase: ndk.

Reaction sequence 3:
1. IMP => Xanthosine 5'-phosphate. IMP + NAD+ + H2O <=> Xanthosine 5'-phosphate + NADH + H+ (R01130, EC 1.1.1.205). Catalysed by IMP dehydrogenase: guaB (MANY_51030), MANY_51040.
2. Xanthosine 5'-phosphate => GMP. ATP + Xanthosine 5'-phosphate + Ammonia <=> AMP + Diphosphate + GMP (R01230, EC 6.3.5.2). Catalysed by GMP synthase (glutamine-hydrolysing): MANY_33610, guaA (MANY_51110). Alternatively: ATP + Xanthosine 5'-phosphate + L-Glutamine + H2O <=> AMP + Diphosphate + GMP + L-Glutamate (R01231, EC 6.3.5.2). Catalysed by GMP synthase (glutamine-hydrolysing): MANY_33610, guaA.
3. GMP <=> GDP. ATP + GMP <=> ADP + GDP (R00332, EC 2.7.4.8). Catalysed by guanylate kinase: gmk (MANY_10060).
4. GDP <=> GTP. ATP + GDP <=> ADP + GTP (R00330, EC 2.7.4.6). Catalysed by nucleoside-diphosphate kinase: ndk.

Reaction sequence 4:
1. UMP <=> UDP. ATP + UMP <=> ADP + UDP (R00158, EC 2.7.4.22). Catalysed by uridylate kinase: pyrH (MANY_05160).
2. UDP <=> UTP. ATP + UDP <=> ADP + UTP (R00156, EC 2.7.4.6). Catalysed by nucleoside-diphosphate kinase: ndk.
3. UTP => CTP. ATP + UTP + Ammonia <=> ADP + Orthophosphate + CTP (R00571, EC 6.3.4.2). Catalysed by CTP synthase: pyrG (MANY_16230). Alternatively: ATP + UTP + L-Glutamine + H2O <=> ADP + Orthophosphate + CTP + L-Glutamate (R00573, EC 6.3.4.2). Catalysed by CTP synthase: pyrG.
4. CTP <=> CDP. ATP + CDP <=> ADP + CTP (R00570, EC 2.7.4.6). Catalysed by nucleoside-diphosphate kinase: ndk.

Reaction sequence 5:
1. IMP => N6-(1,2-Dicarboxyethyl)-AMP. GTP + IMP + L-Aspartate <=> GDP + Orthophosphate + N6-(1,2-Dicarboxyethyl)-AMP (R01135, EC 6.3.4.4). Catalysed by adenylosuccinate synthase: purA (MANY_45800).
2. N6-(1,2-Dicarboxyethyl)-AMP => AMP. N6-(1,2-Dicarboxyethyl)-AMP <=> Fumarate + AMP (R01083, EC 4.3.2.2). Catalysed by adenylosuccinate lyase: purB (MANY_31570).
3. AMP <=> ADP. ATP + AMP <=> 2 ADP (R00127, EC 2.7.4.3). Catalysed by adenylate kinase: adk (MANY_50150).
4. ADP <=> ATP. ATP + NDP <=> ADP + Nucleoside triphosphate (R00331, EC 2.7.4.6). Catalysed by nucleoside-diphosphate kinase: ndk.

Reaction sequence 6 (genes listed for only part of it):
1. GMP => Guanosine. Reaction R01227. No gene is listed for this step.
2. Guanosine <=> Guanine. Guanosine + Orthophosphate <=> Guanine + alpha-D-Ribose 1-phosphate (R02147, EC 2.4.2.1). Catalysed by purine-nucleoside phosphorylase: punA (MANY_51990); purine-nucleoside/S-methyl-5'-thioadenosine phosphorylase / adenosine deaminase: MANY_17840.
3. Guanine => Xanthine. Guanine + H2O <=> Xanthine + Ammonia (R01676, EC 3.5.4.3). Catalysed by guanine deaminase: MANY_45390.
4. Xanthine => Urate. Xanthine + NAD+ + H2O <=> Urate + NADH + H+ (R02103, EC 1.17.1.4). Catalysed by xanthine dehydrogenase YagR molybdenum-binding subunit: MANY_16620; xanthine dehydrogenase YagS FAD-binding subunit: MANY_16600; xanthine dehydrogenase YagT iron-sulfur-binding subunit: MANY_16610.

Further reactions:
Adenosine => Inosine. Adenosine + H2O <=> Inosine + Ammonia (R01560, EC 3.5.4.4). Catalysed by adenosine deaminase: add (MANY_51740); purine-nucleoside/S-methyl-5'-thioadenosine phosphorylase / adenosine deaminase: MANY_17840.
Inosine <=> Hypoxanthine. Inosine + Orthophosphate <=> Hypoxanthine + alpha-D-Ribose 1-phosphate (R01863, EC 2.4.2.1). Catalysed by purine-nucleoside phosphorylase: punA; purine-nucleoside/S-methyl-5'-thioadenosine phosphorylase / adenosine deaminase: MANY_17840.
Hypoxanthine => Xanthine. Hypoxanthine + NAD+ + H2O <=> Xanthine + NADH + H+ (R01768, EC 1.17.1.4). Catalysed by xanthine dehydrogenase YagR molybdenum-binding subunit: MANY_16620; xanthine dehydrogenase YagS FAD-binding subunit: MANY_16600; xanthine dehydrogenase YagT iron-sulfur-binding subunit: MANY_16610.
Adenine <=> AMP. AMP + Diphosphate <=> Adenine + 5-Phospho-alpha-D-ribose 1-diphosphate (R00190, EC 2.4.2.7). Catalysed by adenine phosphoribosyltransferase: apt (MANY_09150).
Hypoxanthine => IMP. IMP + Diphosphate <=> Hypoxanthine + 5-Phospho-alpha-D-ribose 1-diphosphate (R01132, EC 2.4.2.8). Catalysed by hypoxanthine phosphoribosyltransferase: hpt (MANY_33660).
GMP => IMP. IMP + Ammonia + NADP+ <=> GMP + NADPH + H+ (R01134, EC 1.7.1.7). Catalysed by GMP reductase: MANY_15230.
dGTP => Deoxyguanosine. dGTP + H2O <=> Deoxyguanosine + Triphosphate (R01856, EC 3.1.5.1). Catalysed by dGTPase: dgt (MANY_19680).
Deoxyguanosine <=> Guanine. Deoxyguanosine + Orthophosphate <=> Guanine + 2-Deoxy-D-ribose 1-phosphate (R01969, EC 2.4.2.1). Catalysed by purine-nucleoside phosphorylase: punA.
Guanine => GMP. GMP + Diphosphate <=> Guanine + 5-Phospho-alpha-D-ribose 1-diphosphate (R01229, EC 2.4.2.8). Catalysed by hypoxanthine phosphoribosyltransferase: hpt.
dGMP <=> dGDP. ATP + dGMP <=> ADP + dGDP (R02090, EC 2.7.4.8). Catalysed by guanylate kinase: gmk.
Cytosine => Uracil. Cytosine + H2O <=> Uracil + Ammonia (R00974, EC 3.5.4.1). Catalysed by cytosine/creatinine deaminase: MANY_20970.
Uracil => UMP. UMP + Diphosphate <=> Uracil + 5-Phospho-alpha-D-ribose 1-diphosphate (R00966, EC 2.4.2.9). Catalysed by uracil phosphoribosyltransferase: upp_1 (MANY_41880), upp_2 (MANY_51950); pyrimidine operon attenuation protein / uracil phosphoribosyltransferase: pyrR (MANY_09970).
CMP <=> CDP. ATP + CMP <=> ADP + CDP (R00512, EC 2.7.4.25). Catalysed by CMP/dCMP kinase: cmk (MANY_16160).
Cytidine => Uridine. Cytidine + H2O <=> Uridine + Ammonia (R01878, EC 3.5.4.5). Catalysed by cytidine deaminase: MANY_51720.
dUMP => dUDP. ATP + dUMP <=> ADP + dUDP (R02098, EC 2.7.4.9). Catalysed by dTMP kinase: tmk.
dCMP <=> dCDP. ATP + dCMP <=> ADP + dCDP (R01665, EC 2.7.4.25). Catalysed by CMP/dCMP kinase: cmk.
Deoxycytidine => Deoxyuridine. Deoxycytidine + H2O <=> Deoxyuridine + Ammonia (R02485, EC 3.5.4.5). Catalysed by cytidine deaminase: MANY_51720.
dCTP => dUTP. dCTP + H2O <=> dUTP + Ammonia (R02325, EC 3.5.4.13). Catalysed by dCTP deaminase: dcd (MANY_44920).
Thymidine <=> Thymine. Thymidine + Orthophosphate <=> Thymine + 2-Deoxy-D-ribose 1-phosphate (R01570, EC 2.4.2.4). Catalysed by thymidine phosphorylase: deoA (MANY_51730).
dTTP => dTMP. dTTP + H2O <=> dTMP + Diphosphate (R11323, EC 3.6.1.9, 3.6.1.-). Catalysed by nucleoside triphosphate diphosphatase: mazG (MANY_28320); nucleoside triphosphate pyrophosphatase: MANY_52510.
Inosine => Hypoxanthine. Inosine + H2O <=> Hypoxanthine + D-Ribose (R01770, EC 3.2.2.1). Catalysed by purine nucleosidase: MANY_51150.
Adenosine <=> AMP. ATP + Adenosine <=> ADP + AMP (R00185, EC 2.7.1.20). Catalysed by adenosine kinase: adoK (MANY_18340).
Adenosine => Adenine. Adenosine + H2O <=> Adenine + D-Ribose (R01245, EC 3.2.2.1). Catalysed by purine nucleosidase: MANY_51150.
Adenosine <=> Adenine. Adenosine + Orthophosphate <=> Adenine + alpha-D-Ribose 1-phosphate (R01561, EC 2.4.2.1). Catalysed by purine-nucleoside phosphorylase: punA; purine-nucleoside/S-methyl-5'-thioadenosine phosphorylase / adenosine deaminase: MANY_17840.
Xanthine => Xanthosine 5'-phosphate. Xanthosine 5'-phosphate + Diphosphate <=> Xanthine + 5-Phospho-alpha-D-ribose 1-diphosphate (R02142, EC 2.4.2.8). Catalysed by hypoxanthine phosphoribosyltransferase: hpt.
Xanthosine => Xanthine. Xanthosine + H2O <=> Xanthine + D-Ribose (R02143, EC 3.2.2.1). Catalysed by purine nucleosidase: MANY_51150.
Xanthosine <=> Xanthine. Xanthosine + Orthophosphate <=> Xanthine + alpha-D-Ribose 1-phosphate (R02297, EC 2.4.2.1). Catalysed by purine-nucleoside phosphorylase: punA.
ATP => AMP. ATP + H2O <=> AMP + Diphosphate (R00087, EC 3.6.1.9). Catalysed by nucleoside triphosphate diphosphatase: mazG.
GTP => GMP. GTP + H2O <=> GMP + Diphosphate (R00426, EC 3.6.1.9). Catalysed by nucleoside triphosphate diphosphatase: mazG.
UTP => UMP. UTP + H2O <=> UMP + Diphosphate (R00662, EC 3.6.1.9, 3.6.1.-). Catalysed by nucleoside triphosphate diphosphatase: mazG; nucleoside triphosphate pyrophosphatase: MANY_52510.
CTP => CMP. CTP + H2O <=> CMP + Diphosphate (R00515, EC 3.6.1.9, 3.6.1.-). Catalysed by nucleoside triphosphate diphosphatase: mazG; nucleoside triphosphate pyrophosphatase: MANY_52510.
Guanosine => Guanine. Guanosine + H2O <=> Guanine + D-Ribose (R01677, EC 3.2.2.1). Catalysed by purine nucleosidase: MANY_51150.
XTP => Xanthosine 5'-phosphate. XTP + H2O <=> Xanthosine 5'-phosphate + Diphosphate (R02720, EC 3.6.1.66). Catalysed by XTP/dITP diphosphohydrolase: rdgB (MANY_22380).
dIDP <=> dITP. ATP + dIDP <=> ADP + dITP (R03530, EC 2.7.4.6). Catalysed by nucleoside-diphosphate kinase: ndk.
dITP => 2'-Deoxyinosine 5'-phosphate. dITP + H2O <=> 2'-Deoxyinosine 5'-phosphate + Diphosphate (R03531, EC 3.6.1.66). Catalysed by XTP/dITP diphosphohydrolase: rdgB.
Deoxyinosine <=> Hypoxanthine. Deoxyinosine + Orthophosphate <=> Hypoxanthine + 2-Deoxy-D-ribose 1-phosphate (R02748, EC 2.4.2.1). Catalysed by purine-nucleoside phosphorylase: punA.
IDP <=> ITP. ATP + IDP <=> ADP + ITP (R00722, EC 2.7.4.6). Catalysed by nucleoside-diphosphate kinase: ndk.
dAMP <=> dADP. ATP + dAMP <=> ADP + dADP (R01547, EC 2.7.4.3). Catalysed by adenylate kinase: adk.
Deoxyadenosine => Deoxyinosine. Deoxyadenosine + H2O <=> Deoxyinosine + Ammonia (R02556, EC 3.5.4.4). Catalysed by adenosine deaminase: add.
Deoxyadenosine <=> Adenine. Deoxyadenosine + Orthophosphate <=> Adenine + 2-Deoxy-D-ribose 1-phosphate (R02557, EC 2.4.2.1). Catalysed by purine-nucleoside phosphorylase: punA.

The pathway described above: Nucleotide metabolism - Mycolicibacterium anyangense
KEGG pathway many01232
Class: Pathway map

Modules complete in this genome:
Adenine ribonucleotide biosynthesis, IMP => ADP,ATP (M00049)
Guanine ribonucleotide biosynthesis, IMP => GDP,GTP (M00050)
Pyrimidine ribonucleotide biosynthesis, UMP => UDP/UTP,CDP/CTP (M00052)
Deoxyribonucleotide biosynthesis, ADP/GDP/CDP/UDP => dATP/dGTP/dCTP/dUTP (M00053)
Pyrimidine deoxyribonucleotide biosynthesis, UDP => dTTP (M00938)
